Generated by homology with MetaCyc database (JunGeng/Microbiota-D3): toxoflavin biosynthesis
Organism: Acidaminococcus intestini
3 reactions and 2 genes.

1. GTP cyclohydrolase II (GTP-CYCLOHYDRO-II-RXN), EC 3.5.4.25
   GTP + 3 H2O -> 2,5-diamino-6-(5-phospho-D-ribosylamino)pyrimidin-4(3H)-one + formate + diphosphate + 2 H+  (system)
   Genes: NQ562_RS01290 [WP_009015878.1]

2. diaminohydroxyphosphoribosylaminopyrimidine deaminase (RIBOFLAVINSYNDEAM-RXN), EC 3.5.4.26
   2,5-diamino-6-(5-phospho-D-ribosylamino)pyrimidin-4(3H)-one + H+ + H2O -> ammonium + 5-amino-6-(5-phospho-D-ribosylamino)uracil  (system)
   Genes: ribD [WP_009015880.1]

3. 5-amino-6-(5-phosphoribosylamino)uracil reductase (RIBOFLAVINSYNREDUC-RXN), EC 1.1.1.193
   5-amino-6-(5-phospho-D-ribosylamino)uracil + NADPH + H+ -> 5-amino-6-(5-phospho-D-ribitylamino)uracil + NADP+  (system)
   Genes: ribD [WP_009015880.1]